AGORA2 Salmonella enterica subsp enterica serovar Agona str 48 E 08: Transport, periplasmatic (part 2 of 2)
Organism: Salmonella enterica subsp enterica serovar Agona str 48 E 08
434 reactions.

- Gly-Cys [extracellular space] <=> Gly-Cys [periplasm]. Gly-Cys diffusion extracellular to periplasm, no gene assigned.
- ATP [cytosol] + Gly-Cys [periplasm] + H2O [cytosol] => ADP [cytosol] + Gly-Cys [cytosol] + H+ [cytosol] + phosphate [cytosol]. Gly-Cys ABC transporter, periplasmatic, no gene assigned.
- Glycerol [extracellular space] <=> Glycerol [periplasm]. Glycerol diffusion extracellular to periplasm, no gene assigned.
- Glycerol [cytosol] <=> Glycerol [periplasm]. Glycerol Transport via Channel, periplasmatic, no gene assigned.
- Glycyl-L-glutamine [extracellular space] <=> Glycyl-L-glutamine [periplasm]. Glycyl-L-glutamine diffusion extracellular to periplasm, no gene assigned.
- ATP [cytosol] + Glycyl-L-glutamine [periplasm] + H2O [cytosol] => ADP [cytosol] + Glycyl-L-glutamine [cytosol] + H+ [cytosol] + phosphate [cytosol]. Glycyl-L-glutamine transport via ABC system, periplasmatic, no gene assigned.
- Glycyl-L-glutamate [extracellular space] <=> Glycyl-L-glutamate [periplasm]. Glycyl-L-glutamate diffusion extracellular to periplasm, no gene assigned.
- ATP [cytosol] + Glycyl-L-glutamate [periplasm] + H2O [cytosol] => ADP [cytosol] + Glycyl-L-glutamate [cytosol] + H+ [cytosol] + phosphate [cytosol]. Glycyl-L-glutamate transport via ABC system, periplasmatic, no gene assigned.
- Glycylleucine [extracellular space] <=> Glycylleucine [periplasm]. Glycylleucine diffusion extracellular to periplasm, no gene assigned.
- Glycylleucine [periplasm] + H+ [periplasm] => Glycylleucine [cytosol] + H+ [cytosol]. Transport of Glycylleucine by the Apical Pept1 Amino Acid Transporters, periplasmatic, no gene assigned.
- Glycyl-L-methionine [extracellular space] <=> Glycyl-L-methionine [periplasm]. Glycyl-L-methionine diffusion extracellular to periplasm, no gene assigned.
- ATP [cytosol] + Glycyl-L-methionine [periplasm] + H2O [cytosol] => ADP [cytosol] + Glycyl-L-methionine [cytosol] + H+ [cytosol] + phosphate [cytosol]. Glycyl-L-methionine transport via ABC system, periplasmatic, no gene assigned.
- Glycylphenylalanine [extracellular space] <=> Glycylphenylalanine [periplasm]. Glycylphenylalanine diffusion extracellular to periplasm, no gene assigned.
- ATP [cytosol] + Glycylphenylalanine [periplasm] + H2O [cytosol] => ADP [cytosol] + Glycylphenylalanine [cytosol] + H+ [cytosol] + phosphate [cytosol]. Glycyl-L-phenylalanine transport via ABC system, periplasmatic, no gene assigned.
- Glycylproline [extracellular space] <=> Glycylproline [periplasm]. Glycylproline diffusion extracellular to periplasm, no gene assigned.
- ATP [cytosol] + Glycylproline [periplasm] + H2O [cytosol] => ADP [cytosol] + Glycylproline [cytosol] + H+ [cytosol] + phosphate [cytosol]. Glycyl-L-proline transport via ABC system, periplasmatic, no gene assigned.
- Glycyl-L-tyrosine [extracellular space] <=> Glycyl-L-tyrosine [periplasm]. Glycyl-L-tyrosine diffusion extracellular to periplasm, no gene assigned.
- ATP [cytosol] + Glycyl-L-tyrosine [periplasm] + H2O [cytosol] => ADP [cytosol] + Glycyl-L-tyrosine [cytosol] + H+ [cytosol] + phosphate [cytosol]. Glycyl-L-tyrosine transport via ABC system, periplasmatic, no gene assigned.
- Glycine [extracellular space] <=> Glycine [periplasm]. Glycine diffusion extracellular to periplasm, no gene assigned.
- Glycine [periplasm] + H+ [periplasm] <=> Glycine [cytosol] + H+ [cytosol]. Glycine Reversible Transport via Proton Symport, periplasmatic, no gene assigned.
- Guanosine [extracellular space] <=> Guanosine [periplasm]. Guanosine diffusion extracellular to periplasm, no gene assigned.
- Guanosine [periplasm] + H+ [periplasm] <=> Guanosine [cytosol] + H+ [cytosol]. Guanosine Transport in via Proton Symport Reversible, periplasmatic, no gene assigned.
- H2O [extracellular space] <=> H2O [periplasm]. Water diffusion extracellular to periplasm, no gene assigned.
- H2O [periplasm] <=> H2O [cytosol]. H2O Transport via Diffusion, periplasmatic, no gene assigned.
- Hydrogen sulfide [extracellular space] <=> Hydrogen sulfide [periplasm]. Hydrogen sulfide diffusion extracellular to periplasm, no gene assigned.
- Hydrogen sulfide [periplasm] <=> Hydrogen sulfide [cytosol]. h2s transport (diffusion), periplasmatic, no gene assigned.
- Hexadecanoate (n-C16:0) [extracellular space] <=> Hexadecanoate (n-C16:0) [periplasm]. Hexadecanoate (n-C16:0) diffusion extracellular to periplasm, no gene assigned.
- H+ [periplasm] + Hexadecanoate (n-C16:0) [periplasm] => H+ [cytosol] + Hexadecanoate (n-C16:0) [cytosol]. Hexadecanoate transport via proton symport, periplasmatic, no gene assigned.
- ATP [cytosol] + H2O [cytosol] + Hg2+ [cytosol] => ADP [cytosol] + H+ [cytosol] + Hg2+ [periplasm] + phosphate [cytosol]. Mercury (Hg+2) ABC transporter, periplasmatic, no gene assigned.
- Hg2+ [extracellular space] <=> Hg2+ [periplasm]. Hg2+ diffusion extracellular to periplasm, no gene assigned.
- L-histidine [extracellular space] <=> L-histidine [periplasm]. L-histidine diffusion extracellular to periplasm, no gene assigned.
- L-histidine [cytosol] <=> L-histidine [periplasm]. Transport of L-Histidine by Y+ Transporter, periplasmatic, no gene assigned.
- ATP [cytosol] + H2O [cytosol] + L-histidine [periplasm] => ADP [cytosol] + H+ [cytosol] + L-histidine [cytosol] + phosphate [cytosol]. L-histidine transport via ABC system, periplasmatic (EC 3.6.3.21), no gene assigned.
- H+ [periplasm] + L-histidine [periplasm] => H+ [cytosol] + L-histidine [cytosol]. L histidine transport in via proton symport, periplasmatic, no gene assigned.
- Hypoxanthine [extracellular space] <=> Hypoxanthine [periplasm]. Hypoxanthine diffusion extracellular to periplasm, no gene assigned.
- Hypoxanthine [periplasm] => Hypoxanthine [cytosol]. Hypoxanthine transport irreversible, periplasmatic, no gene assigned.
- H+ [extracellular space] <=> H+ [periplasm]. proton diffusion extracellular to periplasm, no gene assigned.
- L-Idonate [extracellular space] <=> L-Idonate [periplasm]. L-Idonate diffusion extracellular to periplasm, no gene assigned.
- H+ [periplasm] + L-Idonate [periplasm] <=> H+ [cytosol] + L-Idonate [cytosol]. L-idonate transport via proton symport, reversible, periplasmatic (EC 3.6.3), no gene assigned.
- L-isoleucine [extracellular space] <=> L-isoleucine [periplasm]. L-isoleucine diffusion extracellular to periplasm, no gene assigned.
- ATP [cytosol] + H2O [cytosol] + L-isoleucine [periplasm] => ADP [cytosol] + H+ [cytosol] + L-isoleucine [cytosol] + phosphate [cytosol]. L-isoleucine transport via ABC system, periplasmatic, no gene assigned.
- H+ [periplasm] + L-isoleucine [periplasm] <=> H+ [cytosol] + L-isoleucine [cytosol]. L-isoleucine reversible transport via proton symport, periplasmatic, no gene assigned.
- myo-inositol [extracellular space] <=> myo-inositol [periplasm]. myo-inositol diffusion extracellular to periplasm, no gene assigned.
- H+ [periplasm] + myo-inositol [periplasm] <=> H+ [cytosol] + myo-inositol [cytosol]. Transport of Inositol via Proton Symport, periplasmatic, no gene assigned.
- Inosine [extracellular space] <=> Inosine [periplasm]. Inosine diffusion extracellular to periplasm, no gene assigned.
- H+ [periplasm] + Inosine [periplasm] <=> H+ [cytosol] + Inosine [cytosol]. Inosine Transport in via Proton Symport, Reversible, periplasmatic, no gene assigned.
- Isoniazid [extracellular space] <=> Isoniazid [periplasm]. Isoniazid diffusion extracellular to periplasm, no gene assigned.
- Isoniazid [periplasm] <=> Isoniazid [cytosol]. Isoniazid permease, periplasmatic, no gene assigned.
- potassium [extracellular space] <=> potassium [periplasm]. potassium diffusion extracellular to periplasm, no gene assigned.
- potassium [periplasm] <=> potassium [cytosol]. potassium transport via uniport reversible (facilitated diffusion), periplasmatic, no gene assigned.
- H+ [periplasm] + potassium [cytosol] => H+ [cytosol] + potassium [periplasm]. potassium proton antiporter irreversible, periplasmatic, no gene assigned.
- D-lactate [extracellular space] <=> D-lactate [periplasm]. D-lactate diffusion extracellular to periplasm, no gene assigned.
- H+ [periplasm] + D-lactate [periplasm] <=> H+ [cytosol] + D-lactate [cytosol]. D-Lactate Transport via Proton Symport, periplasmatic, no gene assigned.
- L-lactate [extracellular space] <=> L-lactate [periplasm]. L-lactate diffusion extracellular to periplasm, no gene assigned.
- H+ [periplasm] + L-lactate [periplasm] <=> H+ [cytosol] + L-lactate [cytosol]. L-Lactate Reversible Transport via Proton Symport, periplasmatic, no gene assigned.
- L-leucine [extracellular space] <=> L-leucine [periplasm]. L-leucine diffusion extracellular to periplasm, no gene assigned.
- ATP [cytosol] + H2O [cytosol] + L-leucine [periplasm] => ADP [cytosol] + H+ [cytosol] + L-leucine [cytosol] + phosphate [cytosol]. L-leucine transport via ABC system, periplasmatic, no gene assigned.
- H+ [periplasm] + L-leucine [periplasm] <=> H+ [cytosol] + L-leucine [cytosol]. L-leucine reversible transport via proton symport, periplasmatic, no gene assigned.
- Glycodeoxycholic Acid [extracellular space] <=> Glycodeoxycholic Acid [periplasm]. Glycodeoxycholic Acid diffusion extracellular to periplasm, no gene assigned.
- Maltohexaose [extracellular space] <=> Maltohexaose [periplasm]. Maltohexaose diffusion extracellular to periplasm, no gene assigned.
- ATP [cytosol] + H2O [cytosol] + Maltohexaose [periplasm] => ADP [cytosol] + H+ [cytosol] + Maltohexaose [cytosol] + phosphate [cytosol]. maltohexaose transport via ABC system, periplasmatic, no gene assigned.
- maltotriose [extracellular space] <=> maltotriose [periplasm]. maltotriose diffusion extracellular to periplasm, no gene assigned.
- ATP [cytosol] + H2O [cytosol] + maltotriose [periplasm] => ADP [cytosol] + H+ [cytosol] + maltotriose [cytosol] + phosphate [cytosol]. Maltotriose transport via ABC system, periplasmatic (EC 3.6.3), no gene assigned.
- Maltose [extracellular space] <=> Maltose [periplasm]. Maltose diffusion extracellular to periplasm, no gene assigned.
- ATP [cytosol] + H2O [cytosol] + Maltose [periplasm] => ADP [cytosol] + H+ [cytosol] + Maltose [cytosol] + phosphate [cytosol]. maltose transport via ABC system, periplasmatic (EC 3.6.3.19), no gene assigned.
- Maltose [periplasm] + Phosphoenolpyruvate [cytosol] => Maltose 6-phosphate [cytosol] + Pyruvate [cytosol]. maltose transport via PEP:Pyr PTS, periplasmatic, no gene assigned.
- L-malate [extracellular space] <=> L-malate [periplasm]. (S)-malate(2-) diffusion extracellular to periplasm, no gene assigned.
- L-malate [periplasm] + Sodium [periplasm] <=> L-malate [cytosol] + Sodium [cytosol]. na1[c]/malate symporter, periplasmatic, no gene assigned.
- H+ [periplasm] + L-malate [periplasm] <=> H+ [cytosol] + L-malate [cytosol]. L-malate reversible transport via proton symport, periplasmatic, no gene assigned.
- 2 H+ [periplasm] + L-malate [periplasm] => 2 H+ [cytosol] + L-malate [cytosol]. Malate transport via proton symport (2 H), periplasmatic, no gene assigned.
- D-Mannose 6-phosphate [extracellular space] <=> D-Mannose 6-phosphate [periplasm]. D-Mannose 6-phosphate diffusion extracellular to periplasm, no gene assigned.
- D-Mannose 6-phosphate [periplasm] + 2 phosphate [cytosol] => D-Mannose 6-phosphate [cytosol] + 2 phosphate [periplasm]. Mannose-6-phosphate transport via phosphate antiport, periplasmatic, no gene assigned.
- mannotriose (beta-1,4) [extracellular space] <=> mannotriose (beta-1,4) [periplasm]. mannotriose (beta-1,4) diffusion extracellular to periplasm, no gene assigned.
- ATP [cytosol] + H2O [cytosol] + mannotriose (beta-1,4) [periplasm] => ADP [cytosol] + H+ [cytosol] + mannotriose (beta-1,4) [cytosol] + phosphate [cytosol]. mannotriose transport via ABC transporter, periplasmatic, no gene assigned.
- D-Mannose [extracellular space] <=> D-Mannose [periplasm]. D-Mannose diffusion extracellular to periplasm, no gene assigned.
- ATP [cytosol] + H2O [cytosol] + D-Mannose [periplasm] => ADP [cytosol] + H+ [cytosol] + D-Mannose [cytosol] + phosphate [cytosol]. mannose transport via ABC transporter, periplasmatic, no gene assigned.
- D-Mannose [periplasm] + Phosphoenolpyruvate [cytosol] => D-Mannose 6-phosphate [cytosol] + Pyruvate [cytosol]. D-mannose transport via PEP:Pyr PTS, periplasmatic, no gene assigned.
- Melibiose [extracellular space] <=> Melibiose [periplasm]. Melibiose diffusion extracellular to periplasm, no gene assigned.
- ATP [cytosol] + H2O [cytosol] + Melibiose [periplasm] => ADP [cytosol] + H+ [cytosol] + Melibiose [cytosol] + phosphate [cytosol]. melibiose transport via ABC system (import), periplasmatic, no gene assigned.
- H+ [periplasm] + Melibiose [periplasm] <=> H+ [cytosol] + Melibiose [cytosol]. Melibiose transport in via symport, reversible, periplasmatic, no gene assigned.
- methanol [extracellular space] <=> methanol [periplasm]. methanol diffusion extracellular to periplasm, no gene assigned.
- methanol [periplasm] <=> methanol [cytosol]. Methanol Diffusion, periplasmatic, no gene assigned.
- L-methionyl-L-alanine [extracellular space] <=> L-methionyl-L-alanine [periplasm]. L-methionyl-L-alanine diffusion extracellular to periplasm, no gene assigned.
- ATP [cytosol] + H2O [cytosol] + L-methionyl-L-alanine [periplasm] => ADP [cytosol] + H+ [cytosol] + L-methionyl-L-alanine [cytosol] + phosphate [cytosol]. L-methionyl-L-alanine transport via ABC system, periplasmatic, no gene assigned.
- L-methionine-R-sulfoxide [extracellular space] <=> L-methionine-R-sulfoxide [periplasm]. L-methionine-R-sulfoxide diffusion extracellular to periplasm, no gene assigned.
- ATP [cytosol] + H2O [cytosol] + L-methionine-R-sulfoxide [periplasm] => ADP [cytosol] + H+ [cytosol] + L-methionine-R-sulfoxide [cytosol] + phosphate [cytosol]. L-methionine R-oxide transport via ABC system, periplasmatic, no gene assigned.
- L-Methionine Sulfoxide [extracellular space] <=> L-Methionine Sulfoxide [periplasm]. L-Methionine Sulfoxide diffusion extracellular to periplasm, no gene assigned.
- ATP [cytosol] + H2O [cytosol] + L-Methionine Sulfoxide [periplasm] => ADP [cytosol] + H+ [cytosol] + L-Methionine Sulfoxide [cytosol] + phosphate [cytosol]. L-methionine S-oxide transport via ABC system, periplasmatic, no gene assigned.
- D-Methionine [extracellular space] <=> D-Methionine [periplasm]. D-Methionine diffusion extracellular to periplasm, no gene assigned.
- ATP [cytosol] + H2O [cytosol] + D-Methionine [periplasm] => ADP [cytosol] + H+ [cytosol] + D-Methionine [cytosol] + phosphate [cytosol]. D-methionine transport via ABC system, periplasmatic, no gene assigned.
- L-methionine [extracellular space] <=> L-methionine [periplasm]. L-methionine diffusion extracellular to periplasm, no gene assigned.
- ATP [cytosol] + H2O [cytosol] + L-methionine [periplasm] => ADP [cytosol] + H+ [cytosol] + L-methionine [cytosol] + phosphate [cytosol]. L-methionine transport via ABC system, periplasmatic, no gene assigned.
- magnesium [extracellular space] <=> magnesium [periplasm]. magnesium diffusion extracellular to periplasm, no gene assigned.
- ATP [cytosol] + H2O [cytosol] + magnesium [periplasm] => ADP [cytosol] + H+ [cytosol] + magnesium [cytosol] + phosphate [cytosol]. magnesium transport via ABC system, periplasmatic, no gene assigned.
- magnesium [cytosol] <=> magnesium [periplasm]. magnesium transport in/out via permease (no H+), periplasmatic, no gene assigned.
- Menaquinone 8 [cytosol] <=> Menaquinone 8 [periplasm]. Menaquinone Secretion/ Uptake (Menaquinone 8), periplasmatic, no gene assigned.
- Menaquinone 8 [extracellular space] <=> Menaquinone 8 [periplasm]. Menaquinone 8 diffusion extracellular to periplasm, no gene assigned.
- Mn2+ [extracellular space] <=> Mn2+ [periplasm]. Mn2+ diffusion extracellular to periplasm, no gene assigned.
- ATP [cytosol] + H2O [cytosol] + Mn2+ [periplasm] => ADP [cytosol] + H+ [cytosol] + Mn2+ [cytosol] + phosphate [cytosol]. manganese transport via ABC system, periplasmatic, no gene assigned.
- H+ [periplasm] + Mn2+ [periplasm] => H+ [cytosol] + Mn2+ [cytosol]. manganese transport in via proton symport, periplasmatic, no gene assigned.
- D-Mannitol [extracellular space] <=> D-Mannitol [periplasm]. D-Mannitol diffusion extracellular to periplasm, no gene assigned.
- D-Mannitol [periplasm] + Phosphoenolpyruvate [cytosol] => D-Mannitol 1-phosphate [cytosol] + Pyruvate [cytosol]. mannitol transport via PEP:Pyr PTS, periplasmatic, no gene assigned.
- Sodium [extracellular space] <=> Sodium [periplasm]. Sodium diffusion extracellular to periplasm, no gene assigned.
- H+ [periplasm] + Sodium [cytosol] => H+ [cytosol] + Sodium [periplasm]. sodium transport out via proton antiport, periplasmatic, no gene assigned.
- Nitrosochloramphenicol [extracellular space] <=> Nitrosochloramphenicol [periplasm]. Nitrosochloramphenicol diffusion extracellular to periplasm, no gene assigned.
- Ammonium [periplasm] <=> Ammonium [cytosol]. Transport of Ammonium ion, periplasmatic, no gene assigned.
- Ammonium [extracellular space] <=> Ammonium [periplasm]. Ammonium diffusion extracellular to periplasm, no gene assigned.
- nickel [extracellular space] <=> nickel [periplasm]. nickel diffusion extracellular to periplasm, no gene assigned.
- ATP [cytosol] + H2O [cytosol] + nickel [periplasm] => ADP [cytosol] + H+ [cytosol] + nickel [cytosol] + phosphate [cytosol]. nickel transport via ABC system, periplasmatic, no gene assigned.
- NMN [extracellular space] <=> NMN [periplasm]. NMN diffusion extracellular to periplasm, no gene assigned.
- NMN [periplasm] => NMN [cytosol]. NMN permease, periplasmatic, no gene assigned.
- Nitrite [extracellular space] <=> Nitrite [periplasm]. Nitrite diffusion extracellular to periplasm, no gene assigned.
- H+ [periplasm] + Nitrite [periplasm] => H+ [cytosol] + Nitrite [cytosol]. nitrite transport in via proton symport, irreversible, periplasmatic, no gene assigned.
- Nitrite [cytosol] + Nitrate [periplasm] => Nitrite [periplasm] + Nitrate [cytosol]. nitrate transport in via nitrite antiport, periplasmatic, no gene assigned.
- Nitrate [extracellular space] <=> Nitrate [periplasm]. Nitrate diffusion extracellular to periplasm, no gene assigned.
- H+ [periplasm] + Nitrate [periplasm] => H+ [cytosol] + Nitrate [cytosol]. nitrate transport in via proton symport, periplasmatic, no gene assigned.
- Nitrazepam, Benzalin, Neozepam [extracellular space] <=> Nitrazepam, Benzalin, Neozepam [periplasm]. Nitrazepam, Benzalin, Neozepam diffusion extracellular to periplasm, no gene assigned.
- O2 [periplasm] => O2 [cytosol]. O2 transport in via diffusion, periplasmatic, no gene assigned.
- O2 [extracellular space] <=> O2 [periplasm]. O2 diffusion extracellular to periplasm, no gene assigned.
- Oxaloacetate [extracellular space] <=> Oxaloacetate [periplasm]. Oxaloacetate diffusion extracellular to periplasm (EC 5.3.2.2), no gene assigned.
- H+ [periplasm] + Oxaloacetate [periplasm] <=> H+ [cytosol] + Oxaloacetate [cytosol]. Oxaloacetate transport in via proton symport reversible, periplasmatic, no gene assigned.
- octadecanoate (n-C18:0) [extracellular space] <=> octadecanoate (n-C18:0) [periplasm]. octadecanoate (n-C18:0) diffusion extracellular to periplasm, no gene assigned.
- H+ [periplasm] + octadecanoate (n-C18:0) [periplasm] => H+ [cytosol] + octadecanoate (n-C18:0) [cytosol]. Octadecanoate transport via proton symport, periplasmatic, no gene assigned.
- oxalate(2-) [cytosol] => oxalate(2-) [periplasm]. Oxalate secretion by diffusion, periplasmatic, no gene assigned.
- oxalate(2-) [extracellular space] <=> oxalate(2-) [periplasm]. oxalate(2-) diffusion extracellular to periplasm, no gene assigned.
- Lead [extracellular space] <=> Lead [periplasm]. Lead diffusion extracellular to periplasm, no gene assigned.
- ATP [cytosol] + H2O [cytosol] + Lead [cytosol] => ADP [cytosol] + H+ [cytosol] + Lead [periplasm] + phosphate [cytosol]. Lead (Pb+2) ABC transporter, periplasmatic, no gene assigned.
- p-Cresol [extracellular space] <=> p-Cresol [periplasm]. p-Cresol diffusion extracellular to periplasm, no gene assigned.
- H+ [periplasm] + p-Cresol [periplasm] <=> H+ [cytosol] + p-Cresol [cytosol]. p-cresol transport via proton symport, periplasmatic, no gene assigned.
- Protoheme [extracellular space] <=> Protoheme [periplasm]. Protoheme diffusion extracellular to periplasm, no gene assigned.
- ATP [cytosol] + H2O [cytosol] + Protoheme [periplasm] => ADP [cytosol] + H+ [cytosol] + Protoheme [cytosol] + phosphate [cytosol]. Heme transport via ABC system, periplasmatic, no gene assigned.
- L-phenylalanine [extracellular space] <=> L-phenylalanine [periplasm]. L-phenylalanine diffusion extracellular to periplasm, no gene assigned.
- H+ [periplasm] + L-phenylalanine [periplasm] => H+ [cytosol] + L-phenylalanine [cytosol]. L-phenylalanine transport via proton symport, periplasmatic, no gene assigned.
- L-phenylalanine [periplasm] <=> L-phenylalanine [cytosol]. Transport of L-Phenylalanine  via Diffusion, periplasmatic, no gene assigned.
- Pimelate [extracellular space] <=> Pimelate [periplasm]. Pimelate diffusion extracellular to periplasm, no gene assigned.
- Pimelate [periplasm] <=> Pimelate [cytosol]. pimelate transport via diffusion, reversible, periplasmatic, no gene assigned.
- ATP [cytosol] + H2O [cytosol] + phosphate [periplasm] => ADP [cytosol] + H+ [cytosol] + 2 phosphate [cytosol]. phosphate transport via ABC system, periplasmatic, no gene assigned.
- H+ [periplasm] + phosphate [periplasm] => H+ [cytosol] + phosphate [cytosol]. PIt6b irreversible, periplasmatic, no gene assigned.
- 3 Sodium [periplasm] + phosphate [periplasm] => 3 Sodium [cytosol] + phosphate [cytosol]. PIt7ir, periplasmatic, no gene assigned.
- phosphate [extracellular space] <=> phosphate [periplasm]. hydrogenphosphate diffusion extracellular to periplasm, no gene assigned.
- (R)-Pantothenate [extracellular space] <=> (R)-Pantothenate [periplasm]. (R)-Pantothenate diffusion extracellular to periplasm, no gene assigned.
- Sodium [periplasm] + (R)-Pantothenate [periplasm] => Sodium [cytosol] + (R)-Pantothenate [cytosol]. Pantothenate sodium symporter, periplasmatic, no gene assigned.
- H+ [cytosol] + Propionate [cytosol] <=> H+ [periplasm] + Propionate [periplasm]. Propionate transport via proton symport reversible, periplasmatic, no gene assigned.
- Propionate [extracellular space] <=> Propionate [periplasm]. propionate diffusion extracellular to periplasm, no gene assigned.
- Diphosphate [cytosol] => Diphosphate [periplasm]. Diphosphate exporter, periplasmatic, no gene assigned.
- Diphosphate [extracellular space] <=> Diphosphate [periplasm]. Diphosphate diffusion extracellular to periplasm, no gene assigned.
- Phenylpropanoate [extracellular space] <=> Phenylpropanoate [periplasm]. Phenylpropanoate diffusion extracellular to periplasm, no gene assigned.
- H+ [periplasm] + Phenylpropanoate [periplasm] <=> H+ [cytosol] + Phenylpropanoate [cytosol]. 3-phenylpropionate transport via proton symport, reversible, periplasmatic, no gene assigned.
- L-proline [extracellular space] <=> L-proline [periplasm]. L-proline diffusion extracellular to periplasm, no gene assigned.
- L-proline [periplasm] <=> L-proline [cytosol]. Transport of Proline via Pat4, periplasmatic, no gene assigned.
- ATP [cytosol] + H2O [cytosol] + L-proline [periplasm] => ADP [cytosol] + H+ [cytosol] + phosphate [cytosol] + L-proline [cytosol]. L-proline transport via ABC system, periplasmatic, no gene assigned.
- H+ [periplasm] + L-proline [periplasm] => H+ [cytosol] + L-proline [cytosol]. L proline transport in via proton symport, periplasmatic, no gene assigned.
- Sodium [periplasm] + L-proline [periplasm] => Sodium [cytosol] + L-proline [cytosol]. Na+/Proline-L Symporter, periplasmatic, no gene assigned.
- Putrescine [extracellular space] <=> Putrescine [periplasm]. Putrescine diffusion extracellular to periplasm, no gene assigned.
- ATP [cytosol] + H2O [cytosol] + Putrescine [periplasm] => ADP [cytosol] + H+ [cytosol] + phosphate [cytosol] + Putrescine [cytosol]. Putrescine-ABC transport, periplasmatic (EC 3.6.3.31), no gene assigned.
- H+ [periplasm] + Putrescine [periplasm] => H+ [cytosol] + Putrescine [cytosol]. putrescine transport in via proton symport, periplasmatic, no gene assigned.
- Pyruvate [extracellular space] <=> Pyruvate [periplasm]. pyruvate diffusion extracellular to periplasm, no gene assigned.
- D-ribose [extracellular space] <=> D-ribose [periplasm]. D-ribose diffusion extracellular to periplasm, no gene assigned.
- ATP [cytosol] + H2O [cytosol] + D-ribose [periplasm] => ADP [cytosol] + H+ [cytosol] + phosphate [cytosol] + D-ribose [cytosol]. D-ribose transport via ABC system, periplasmatic (EC 3.6.3.17), no gene assigned.
- ATP [cytosol] + H2O [cytosol] + D-ribose [cytosol] => ADP [cytosol] + H+ [cytosol] + phosphate [cytosol] + D-ribose [periplasm]. D-ribose transport out via ABC system, periplasmatic, no gene assigned.
- L-Rhamnose [extracellular space] <=> L-Rhamnose [periplasm]. L-Rhamnose diffusion extracellular to periplasm, no gene assigned.
- H+ [periplasm] + L-Rhamnose [periplasm] <=> H+ [cytosol] + L-Rhamnose [cytosol]. L-rhamnose transport via proton symport, periplasmatic, no gene assigned.
- Salicin [extracellular space] <=> Salicin [periplasm]. Salicin diffusion extracellular to periplasm, no gene assigned.
- Phosphoenolpyruvate [cytosol] + Salicin [periplasm] => Pyruvate [cytosol] + Salicin 6-phosphate [cytosol]. salicin transport via PEP:Pyr PTS, periplasmatic, no gene assigned.
- D-glucitol [extracellular space] <=> D-glucitol [periplasm]. D-glucitol diffusion extracellular to periplasm, no gene assigned.
- Phosphoenolpyruvate [cytosol] + D-glucitol [periplasm] => Pyruvate [cytosol] + D-Sorbitol 6-phosphate [cytosol]. D sorbitol transport via PEPPyr PTS, periplasmatic, no gene assigned.
- H+ [periplasm] + D-glucitol [periplasm] <=> H+ [cytosol] + D-glucitol [cytosol]. D sorbitol transport in via proton symport, periplasmatic, no gene assigned.
- selenite [extracellular space] <=> selenite [periplasm]. selenite diffusion extracellular to periplasm, no gene assigned.
- selenate [extracellular space] <=> selenate [periplasm]. selenate diffusion extracellular to periplasm, no gene assigned.
- D-serine [extracellular space] <=> D-serine [periplasm]. D-serine diffusion extracellular to periplasm, no gene assigned.
- H+ [periplasm] + D-serine [periplasm] <=> H+ [cytosol] + D-serine [cytosol]. d_Serine transport via proton symport, periplasmatic, no gene assigned.
- L-serine [extracellular space] <=> L-serine [periplasm]. L-serine diffusion extracellular to periplasm, no gene assigned.
- H+ [periplasm] + L-serine [periplasm] => H+ [cytosol] + L-serine [cytosol]. Major Facilitator (Mfs) Tcdb:2.A.18.8.1, periplasmatic, no gene assigned.
- L-serine [periplasm] <=> L-serine [cytosol]. Major Facilitator (Mfs) Tcdb:2.A.1.44.1, periplasmatic, no gene assigned.
- Siroheme [extracellular space] <=> Siroheme [periplasm]. Siroheme diffusion extracellular to periplasm, no gene assigned.
- ATP [cytosol] + H2O [cytosol] + Siroheme [periplasm] => ADP [cytosol] + H+ [cytosol] + phosphate [cytosol] + Siroheme [cytosol]. Siroheme transport via ABC system, periplasmatic, no gene assigned.
- sulfate [extracellular space] <=> sulfate [periplasm]. sulfate diffusion extracellular to periplasm, no gene assigned.
- ATP [cytosol] + H2O [cytosol] + sulfate [periplasm] => ADP [cytosol] + H+ [cytosol] + phosphate [cytosol] + sulfate [cytosol]. sulfate transport via ABC system, periplasmatic (EC 3.6.3.25), no gene assigned.
- Spermidine [extracellular space] <=> Spermidine [periplasm]. Spermidine diffusion extracellular to periplasm, no gene assigned.
- ATP [cytosol] + H2O [cytosol] + Spermidine [periplasm] => ADP [cytosol] + H+ [cytosol] + phosphate [cytosol] + Spermidine [cytosol]. spermidine transport via ABC system, periplasmatic (EC 3.6.3.31), no gene assigned.
- Sucrose [extracellular space] <=> Sucrose [periplasm]. Sucrose diffusion extracellular to periplasm, no gene assigned.
- Phosphoenolpyruvate [cytosol] + Sucrose [periplasm] => Pyruvate [cytosol] + Sucrose 6-phosphate [cytosol]. sucrose transport via PEP:Pyr PTS, periplasmatic, no gene assigned.
- Taurine [extracellular space] <=> Taurine [periplasm]. Taurine diffusion extracellular to periplasm, no gene assigned.
- taurocholate [extracellular space] <=> taurocholate [periplasm]. Taurocholate diffusion extracellular to periplasm, no gene assigned.
- taurochenodeoxycholate [extracellular space] <=> taurochenodeoxycholate [periplasm]. taurochenodeoxycholate diffusion extracellular to periplasm, no gene assigned.
- Taurodeoxycholic acid [extracellular space] <=> Taurodeoxycholic acid [periplasm]. Taurodeoxycholic acid diffusion extracellular to periplasm, no gene assigned.
- Thiamin [extracellular space] <=> Thiamin [periplasm]. Thiamin diffusion extracellular to periplasm, no gene assigned.
- ATP [cytosol] + H2O [cytosol] + Thiamin [periplasm] => ADP [cytosol] + H+ [cytosol] + phosphate [cytosol] + Thiamin [cytosol]. thiamine transport via ABC system, periplasmatic, no gene assigned.
- L-threonine [extracellular space] <=> L-threonine [periplasm]. L-threonine diffusion extracellular to periplasm, no gene assigned.
- H+ [periplasm] + L-threonine [periplasm] <=> H+ [cytosol] + L-threonine [cytosol]. L-threonine reversible transport via proton symport, periplasmatic, no gene assigned.
- Thymidine [extracellular space] <=> Thymidine [periplasm]. Thymidine diffusion extracellular to periplasm, no gene assigned.
- H+ [periplasm] + Thymidine [periplasm] <=> H+ [cytosol] + Thymidine [cytosol]. Thymidine Transport in via Proton Symport Reversible, periplasmatic, no gene assigned.
- Trimethylamine N-oxide [extracellular space] <=> Trimethylamine N-oxide [periplasm]. Trimethylamine N-oxide diffusion extracellular to periplasm, no gene assigned.
- trimethylamine [extracellular space] <=> trimethylamine [periplasm]. trimethylamine diffusion extracellular to periplasm, no gene assigned.
- Trehalose [extracellular space] <=> Trehalose [periplasm]. Trehalose diffusion extracellular to periplasm, no gene assigned.
- Phosphoenolpyruvate [cytosol] + Trehalose [periplasm] => Pyruvate [cytosol] + alpha,alpha-Trehalose 6-phosphate [cytosol]. trehalose transport via PEP:Pyr PTS, periplasmatic (EC 2.7.1.69), no gene assigned.
- L-tryptophan [extracellular space] <=> L-tryptophan [periplasm]. L-tryptophan diffusion extracellular to periplasm, no gene assigned.
- H+ [periplasm] + L-tryptophan [periplasm] <=> H+ [cytosol] + L-tryptophan [cytosol]. L-tryptophan reversible transport via proton symport, periplasmatic, no gene assigned.
- thiosulfate(2-) [extracellular space] <=> thiosulfate(2-) [periplasm]. thiosulfate(2-) diffusion extracellular to periplasm, no gene assigned.
- ATP [cytosol] + H2O [cytosol] + thiosulfate(2-) [periplasm] => ADP [cytosol] + H+ [cytosol] + phosphate [cytosol] + thiosulfate(2-) [cytosol]. thiosulfate transport via ABC system, periplasmatic (EC 3.6.3.25), no gene assigned.
- tetradecanoate (n-C14:0) [extracellular space] <=> tetradecanoate (n-C14:0) [periplasm]. tetradecanoate (n-C14:0) diffusion extracellular to periplasm, no gene assigned.
- H+ [periplasm] + tetradecanoate (n-C14:0) [periplasm] => H+ [cytosol] + tetradecanoate (n-C14:0) [cytosol]. Tetradecanoate transport via proton symport, periplasmatic, no gene assigned.
- L-tyrosine [extracellular space] <=> L-tyrosine [periplasm]. L-tyrosine diffusion extracellular to periplasm, no gene assigned.
- H+ [periplasm] + L-tyrosine [periplasm] <=> H+ [cytosol] + L-tyrosine [cytosol]. L-tyrosine reversible transport via proton symport, periplasmatic, no gene assigned.
- uracil [extracellular space] <=> uracil [periplasm]. uracil diffusion extracellular to periplasm, no gene assigned.
- H+ [periplasm] + uracil [periplasm] => H+ [cytosol] + uracil [cytosol]. uracil transport in via proton symport, periplasmatic, no gene assigned.
- Uridine [extracellular space] <=> Uridine [periplasm]. Uridine diffusion extracellular to periplasm, no gene assigned.
- H+ [periplasm] + Uridine [periplasm] <=> H+ [cytosol] + Uridine [cytosol]. Uridine Transport in via Proton Symport Reversible, periplasmatic, no gene assigned.
- L-valine [extracellular space] <=> L-valine [periplasm]. L-valine diffusion extracellular to periplasm, no gene assigned.
- ATP [cytosol] + H2O [cytosol] + L-valine [periplasm] => ADP [cytosol] + H+ [cytosol] + phosphate [cytosol] + L-valine [cytosol]. L-valine transport via ABC system, periplasmatic, no gene assigned.
- H+ [periplasm] + L-valine [periplasm] <=> H+ [cytosol] + L-valine [cytosol]. L-valine reversible transport via proton symport, periplasmatic, no gene assigned.
- Xanthine [extracellular space] <=> Xanthine [periplasm]. Xanthine diffusion extracellular to periplasm, no gene assigned.
- H+ [periplasm] + Xanthine [periplasm] => H+ [cytosol] + Xanthine [cytosol]. xanthine transport in via proton symport, periplasmatic, no gene assigned.
- xanthosine [extracellular space] <=> xanthosine [periplasm]. xanthosine diffusion extracellular to periplasm, no gene assigned.
- H+ [periplasm] + xanthosine [periplasm] <=> H+ [cytosol] + xanthosine [cytosol]. Xanthosine transport via proton symport (periplasm), periplasmatic, no gene assigned.
- aldehydo-D-xylose [extracellular space] <=> aldehydo-D-xylose [periplasm]. aldehydo-D-xylose diffusion extracellular to periplasm, no gene assigned.
- ATP [cytosol] + H2O [cytosol] + aldehydo-D-xylose [periplasm] => ADP [cytosol] + H+ [cytosol] + phosphate [cytosol] + aldehydo-D-xylose [cytosol]. D-xylose transport via ABC system, periplasmatic, no gene assigned.
- aldehydo-D-xylose [periplasm] <=> aldehydo-D-xylose [cytosol]. D-Xylose Reversible Transport, periplasmatic, no gene assigned.
- Zinc [extracellular space] <=> Zinc [periplasm]. Zinc diffusion extracellular to periplasm, no gene assigned.
- ATP [cytosol] + H2O [cytosol] + Zinc [periplasm] => ADP [cytosol] + H+ [cytosol] + phosphate [cytosol] + Zinc [cytosol]. zinc transport via ABC system, periplasmatic (EC 3.6.3.5), no gene assigned.